PHAs Metabolism in an organism or community that the file does not name
Subsystem of CP012830 (sDiegoMart/coralme), a genome-scale metabolic model of an organism or community that the file does not name. It holds 28 reactions and 2 genes.
The model file names no subsystems; reactions are grouped by the subsystem or pathway that their identifiers have in BiGG, VMH, KEGG or MetaCyc, so a group may be only a fragment of its pathway.

1. 3 Hydroxyacyl ACPCoA Transacylase (3HAACOAT100), EC 2.4.1.-
   CoA + (R)-3-Hydroxydecanoyl-[acyl-carrier protein] <-> Acyl carrier protein + (R)-Hydroxydecanoyl-CoA  (cytosol)
   Genes: G_PA14_54830
   MetaNetX MNXR94869

2. 3 Hydroxyacyl ACPCoA Transacylase (3HAACOAT120), EC 2.4.1.-
   CoA + (R)-3-Hydroxydodecanoyl-[acyl-carrier protein] <-> Acyl carrier protein + (R)-3-Hydroxydodecanoyl-CoA  (cytosol)
   Genes: G_PA14_54830
   MetaNetX MNXR94870

3. 3 Hydroxyacyl ACPCoA Transacylase (3HAACOAT140), EC 2.4.1.-
   CoA + (R)-3-Hydroxytetradecanoyl-[acyl-carrier protein] <-> Acyl carrier protein + (R)-3-hydroxytetradecanoyl-coa  (cytosol)
   Genes: G_PA14_54830
   MetaNetX MNXR94872

4. 3 Hydroxyacyl ACPCoA Transacylase (3HAACOAT60), EC 2.4.1.-
   CoA + (R)-3-Hydroxyhexanoyl-[acyl-carrier protein] <-> Acyl carrier protein + (R)-Hydroxyhexanoyl-CoA  (cytosol)
   Genes: G_PA14_54830
   MetaNetX MNXR94874

5. 3 Hydroxyacyl ACPCoA Transacylase (3HAACOAT80), EC 2.4.1.-
   CoA + (R)-3-Hydroxyoctanoyl-[acyl-carrier protein] <-> Acyl carrier protein + (R)-Hydroxyoctanoyl-CoA  (cytosol)
   Genes: G_PA14_54830
   MetaNetX MNXR94875

6. 3 Hydroxyacyl ACPCoA Transacylase (3HAACOAT141), EC 2.4.1.-
   CoA + (R)-3-hydroxy-cis-myristol-7-eoyl-[acyl-carrier protein] <-> Acyl carrier protein + (R)-3-hydroxy-cis-myristol-7-eoyl-CoA  (cytosol)
   Genes: G_PA14_54830
   MetaNetX MNXR94873

7. 3 Hydroxyacyl ACPCoA Transacylase (3HAACOAT121), EC 2.4.1.-
   CoA + (R)-3-hydroxy-cis-dodec-5-enoyl-[acyl-carrier protein] <-> Acyl carrier protein + (R)-Hydroxydodecanoyl-5-en-CoA  (cytosol)
   Genes: G_PA14_54830
   MetaNetX MNXR94871

8. R  Hydroxyacyl CoANADP oxidoreductase (RHACOAR121d5), EC 1.1.1.100
   H+ + NADPH + 3 oxo 5Z dodedecenyl CoA <-> NADP+ + (R)-Hydroxydodecanoyl-5-en-CoA  (cytosol)
   Genes: G_PA14_25660

9. R  Hydroxyacyl CoANADP oxidoreductase (RHACOAR141d7), EC 1.1.1.100
   H+ + NADPH + 3 oxo 7Z tetradecenyl CoA <-> NADP+ + (R)-3-hydroxy-cis-myristol-7-eoyl-CoA  (cytosol)
   Genes: G_PA14_25660

10. 3R  3 Hydroxyacyl CoANADP oxidoreductase (RHACOAR80), EC 1.1.1.36, 1.1.1.100
   H+ + NADPH + 3-Oxooctanoyl-CoA <-> NADP+ + (R)-Hydroxyoctanoyl-CoA  (cytosol)
   Genes: G_PA14_25660
   MetaNetX MNXR104024

11. 3R  3 Hydroxyacyl CoANADP oxidoreductase (RHACOAR60), EC 1.1.1.36, 1.1.1.100
   H+ + NADPH + 3-Oxohexanoyl-CoA <-> NADP+ + (R)-Hydroxyhexanoyl-CoA  (cytosol)
   Genes: G_PA14_25660
   MetaNetX MNXR104023

12. 3R  3 Hydroxyacyl CoANADP oxidoreductase (RHACOAR140), EC 1.1.1.36, 1.1.1.100
   H+ + NADPH + 3-Oxotetradecanoyl-CoA <-> NADP+ + (R)-3-hydroxytetradecanoyl-coa  (cytosol)
   Genes: G_PA14_25660
   MetaNetX MNXR104022

13. R  Hydroxyacyl CoANADP oxidoreductase (RHACOAR120), EC 1.1.1.100
   H+ + NADPH + 3-Oxododecanoyl-CoA <-> NADP+ + (R)-3-Hydroxydodecanoyl-CoA  (cytosol)
   Genes: G_PA14_25660
   Rhea 45848, 45849; MetaNetX MNXR104021

14. 3R  3 Hydroxyacyl CoANADP oxidoreductase (RHACOAR100), EC 1.1.1.36, 1.1.1.100
   H+ + NADPH + 3-Oxodecanoyl-CoA <-> NADP+ + (R)-Hydroxydecanoyl-CoA  (cytosol)
   Genes: G_PA14_25660
   MetaNetX MNXR104020

15. 3R  3 Hydroxyacyl CoANADP oxidoreductase (RHACOAR101), EC 1.1.1.100
   H+ + NADPH + 3 oxo 4Z decenoyl CoA <-> NADP+ + 3 Hydroxy 4Z decenoyl CoA  (cytosol)
   Genes: G_PA14_25660

16. R  Hydroxyacyl CoANADP oxidoreductase (RHACOAR142), EC 1.1.1.100
   H+ + NADPH + 3 oxo 5Z 8Z tetradec dienyl CoA <-> NADP+ + 3 hydroxy 5Z 8Z tetradecedienyl CoA  (cytosol)
   Genes: G_PA14_25660

17. R  Hydroxyacyl CoANADP oxidoreductase (RHACOARP70), EC 1.1.1.100
   H+ + NADPH + 3 Oxophenylheptanoyl CoA <-> NADP+ + 3 Hydroxyphenylheptanoyl CoA  (cytosol)
   Genes: G_PA14_25660

18. 3R  3 Hydroxyacyl CoANADP oxidoreductase (RHACOAR70), EC 1.1.1.100
   H+ + NADPH + 3 oxoheptanoyl CoA <-> NADP+ + 3 Hydroxyheptanoyl CoA  (cytosol)
   Genes: G_PA14_25660

19. R  Hydroxyacyl CoANADP oxidoreductase (RHACOARP80), EC 1.1.1.100
   H+ + NADPH + 3 Oxophenyloctanoyl CoA <-> NADP+ + 3 Hydroxyphenyloctanoyl CoA  (cytosol)
   Genes: G_PA14_25660

20. R  Hydroxyacyl CoANADP oxidoreductase (RHACOARP90), EC 1.1.1.100
   H+ + NADPH + 3 Oxophenylnonanoyl CoA <-> NADP+ + 3 Hydroxyphenylnonanoyl CoA  (cytosol)
   Genes: G_PA14_25660

21. R  Hydroxyacyl CoANADP oxidoreductase (RHACOARP60), EC 1.1.1.100
   H+ + NADPH + 3 Oxophenylhexanoyl CoA <-> NADP+ + 3 Hydroxyphenylhexanoyl CoA  (cytosol)
   Genes: G_PA14_25660

22. R  Hydroxyacyl CoANADP oxidoreductase (RHACOAR121d6), EC 1.1.1.100
   H+ + NADPH + 3 oxo 6Z dodedecenyl CoA <-> NADP+ + 3 hydroxy 6Z dodedecenyl CoA  (cytosol)
   Genes: G_PA14_25660

23. 3R  3 Hydroxyacyl CoANADP oxidoreductase (RHACOAR90), EC 1.1.1.100
   H+ + NADPH + 3 Oxononanoyl CoA <-> NADP+ + 3 Hydroxynonanoyl CoA  (cytosol)
   Genes: G_PA14_25660

24. R  Hydroxyacyl CoANADP oxidoreductase (RHACOART60), EC 1.1.1.100
   H+ + NADPH + 3 Oxo 6 acetylthiohexanoyl CoA <-> NADP+ + 3 Hydroxy 6 acetylthiohexanoyl CoA  (cytosol)
   Genes: G_PA14_25660

25. R  Hydroxyacyl CoANADP oxidoreductase (RHACOAR141d5), EC 1.1.1.100
   H+ + NADPH + 3 oxo 5Z tetradecenyl CoA <-> NADP+ + 3 hydroxy 5Z tetradecenyl CoA  (cytosol)
   Genes: G_PA14_25660

26. R  Hydroxyacyl CoANADP oxidoreductase (RHACOARP40), EC 1.1.1.100
   H+ + NADPH + 3 Oxophenylbutanoyl CoA <-> NADP+ + 3 Hydroxyphenylbutanoyl CoA  (cytosol)
   Genes: G_PA14_25660

27. R  Hydroxyacyl CoANADP oxidoreductase (RHACOARP50), EC 1.1.1.100
   H+ + NADPH + 3 Oxophenylpentanoyl CoA <-> NADP+ + 3 Hydroxyphenylpentanoyl CoA  (cytosol)
   Genes: G_PA14_25660

28. R  Hydroxyacyl CoANADP oxidoreductase (RHACOARP100), EC 1.1.1.100
   H+ + NADPH + 3 Oxophenyldecanoyl CoA <-> NADP+ + 3 Hydroxyphenyldecanoyl CoA  (cytosol)
   Genes: G_PA14_25660

Genes: G_PA14_54830, G_PA14_25660